Roseibacterium-elongatum (paromita98/RECONSTRUCTION-OF-GENOME-SCALE-METABOLIC-MODEL): pentose phosphate pathway (non-oxidative branch)
Organism: Roseicyclus elongatus
14 reactions and 4 genes.

- L-ribulose-5-phosphate ⇌ L-Xylulose 5-phosphate in the cytosol. Ribulose Phosphate 3 Epimerase (EC 5.1.3.1), encoded by NZ_CP004372_1_409752_410360.
- ribose-5-phosphate ⇌ D-Ribulose5-phosphate in the cytosol. D-ribose-5-phosphate aldose-ketose-isomerase (EC 5.3.1.6), encoded by NZ_CP004372_1_83838_83062.
- D-Ribulose5-phosphate ⇌ D-Xylulose5-phosphate in the cytosol. D-Ribulose-5-phosphate 3-epimerase (EC 5.1.3.1), encoded by NZ_CP004372_1_409752_410360.
- D-fructose-6-phosphate + Glyceraldehyde3-phosphate ⇌ D-Xylulose5-phosphate + D-Erythrose4-phosphate in the cytosol. D-Fructose 6-phosphate:D-glyceraldehyde-3-phosphate glycolaldehyde transferase (EC 2.2.1.1), encoded by NZ_CP004372_1_2388021_2386009.
- Glyceraldehyde3-phosphate + Sedoheptulose7-phosphate ⇌ ribose-5-phosphate + D-Xylulose5-phosphate in the cytosol. Sedoheptulose-7-phosphate:D-glyceraldehyde-3-phosphate glycolaldehyde transferase (EC 2.2.1.1), encoded by NZ_CP004372_1_2388021_2386009.
- ribose-5-phosphate + Aminofructose 6-phosphate ⇌ Sedoheptulose7-phosphate + Iminoerythrose 4-phosphate in the cytosol. sedoheptulose-7-phosphate:D-glyceraldehyde-3-phosphate glycolaldehydetransferase (EC 2.2.1.1), encoded by NZ_CP004372_1_2388021_2386009.
- Glyceraldehyde3-phosphate + Sedoheptulose7-phosphate ⇌ D-fructose-6-phosphate + D-Erythrose4-phosphate in the cytosol. sedoheptulose-7-phosphate:D-glyceraldehyde-3-phosphate glyceronetransferase (EC 2.2.1.2), encoded by NZ_CP004372_1_1852262_1851612.
- Glyceraldehyde3-phosphate + 6-O-phosphonato-beta-D-fructofuranose ⇌ D-Xylulose5-phosphate + D-Erythrose4-phosphate in the cytosol. beta-D-Fructose 6-phosphate:D-glyceraldehyde-3-phosphate glycolaldehyde transferase (EC 2.2.1.1), encoded by NZ_CP004372_1_2388021_2386009.
- TPP + D-Xylulose5-phosphate ⇌ Glyceraldehyde3-phosphate + 2-(1,2-Dihydroxyethyl)-TPP in the cytosol. D-xylulose-5-phosphate:thiamin diphosphate glycolaldehydetransferase (EC 2.2.1.1), encoded by NZ_CP004372_1_2388021_2386009.
- Glyceraldehyde3-phosphate + Sedoheptulose7-phosphate ⇌ D-Xylulose5-phosphate + alpha-D-Ribose 5-phosphate in the cytosol. Sedoheptulose-7-phosphate:D-glyceraldehyde-3-phosphate glycolaldehyde transferase (EC 2.2.1.1), encoded by NZ_CP004372_1_2388021_2386009.
- alpha-D-Ribose 5-phosphate ⇌ D-Ribulose5-phosphate in the cytosol. D-ribose-5-phosphate aldose-ketose-isomerase (EC 5.3.1.6), encoded by NZ_CP004372_1_83838_83062.
- Aminofructose 6-phosphate + alpha-D-Ribose 5-phosphate ⇌ Sedoheptulose7-phosphate + Iminoerythrose 4-phosphate in the cytosol. sedoheptulose-7-phosphate:D-glyceraldehyde-3-phosphate glycolaldehydetransferase (EC 2.2.1.1), encoded by NZ_CP004372_1_2388021_2386009.
- TPP + Sedoheptulose7-phosphate ⇌ ribose-5-phosphate + 2-(1,2-Dihydroxyethyl)-TPP in the cytosol. D-Sedoheptulose-7-phosphate:thiamin diphosphate glycolaldehydetransferase (EC 2.2.1.1), encoded by NZ_CP004372_1_2388021_2386009.
- TPP + Sedoheptulose7-phosphate ⇌ 2-(1,2-Dihydroxyethyl)-TPP + alpha-D-Ribose 5-phosphate in the cytosol. D-Sedoheptulose-7-phosphate:thiamin diphosphate glycolaldehydetransferase (EC 2.2.1.1), encoded by NZ_CP004372_1_2388021_2386009.